type I lipoteichoic acid biosynthesis (S. aureus) in an organism or community that the file does not name
Subsystem of Model Exported from COBRA Toolbox (sybirg/S12_gem), a genome-scale metabolic model of an organism or community that the file does not name. It holds 5 reactions and 5 genes.

reaction | equation | compartment | EC | gene rule | PMID
UTP-glucose-1-phosphate uridylyltransferase;UTP--glucose-1-phosphate uridylyltransferase;UDP-glucose pyrophosphorylase;UTPmdashglucose-1-phosphate uridylyltransferase;UTP:glucose-1-phosphate uridylyltransferase;UDP-galactose/glucose pyrophosphorylase;UDP-D-glucose pyrophosphorylase | alpha-D-glucopyranose 1-phosphate + H+ + UTP ⇌ UDP-alpha-D-glucose + diphosphate | unknownCompartment1 | - | RPPX_RS25685 | 16829585
diacylglycerol kinase | ATP + 1,2-Diacyl-sn-glycerol → ADP + 1-acyl-2-hexadecenoyl-sn-glycero-3-phosphate + H+ | unknownCompartment1 | - | RPPX_RS15620 | -
phosphatidate cytidylyltransferase;CTP:phosphatidate cytidyltransferase;CDP-diacylglycerol synthase | CTP + 1-acyl-2-hexadecenoyl-sn-glycero-3-phosphate + H+ → CDP-DAG + diphosphate | unknownCompartment1 | - | RPPX_RS15420 | -
CDP-diacylglycerol glycerol-3-phosphate 3-phosphatidyltransferase;phosphatidylglycerophosphate synthase;CDP-diacylglycerol--glycerol-3-phosphate 3-phosphatidyltransferase;phosphatidylglycerolphosphate synthase | CDP-DAG + sn-glycerol 3-phosphate → CMP + 1-(3-sn-phosphatidyl)-sn-glycerol 3-phosphate + H+ | unknownCompartment1 | - | RPPX_RS00625 | -
phosphatidylglycerophosphatase;phosphatidylglycerolphosphate phosphatase | 1-(3-sn-phosphatidyl)-sn-glycerol 3-phosphate + H2O → L-1-PHOSPHATIDYL-GLYCEROL + phosphate | unknownCompartment1 | - | RPPX_RS06600 | -